Autophagy - other in Saccharomyces cerevisiae S288C
Subsystem of ecYeastGEM_Std (SysBioChalmers/workshops), a genome-scale metabolic model of Saccharomyces cerevisiae S288C. It holds 8 reactions and 2 genes.

- 1-phosphatidyl-1D-myo-inositol (1-16:0, 2-16:1) [vacuolar membrane] + ATP [vacuolar membrane] + 1.7361 prot_P22219 [cytoplasm] + 1.7361 prot_P22543 [cytoplasm] => H+ [vacuolar membrane] + ADP [vacuolar membrane] + 1-phosphatidyl-1D-myo-inositol 3-phosphate (1-16:0, 2-16:1) [vacuolar membrane]. phosphatidylinositol 3-kinase (1-16:0, 2-16:1), vacuolar membrane (No1), encoded by VPS15 and VPS34.
- ATP [vacuolar membrane] + 1-phosphatidyl-1D-myo-inositol (1-16:1, 2-16:1) [vacuolar membrane] + 1.7361 prot_P22219 [cytoplasm] + 1.7361 prot_P22543 [cytoplasm] => H+ [vacuolar membrane] + ADP [vacuolar membrane] + 1-phosphatidyl-1D-myo-inositol 3-phosphate (1-16:1, 2-16:1) [vacuolar membrane]. phosphatidylinositol 3-kinase (1-16:1, 2-16:1), vacuolar membrane (No1), encoded by VPS15 and VPS34.
- ATP [vacuolar membrane] + 1-phosphatidyl-1D-myo-inositol (1-18:0, 2-16:1) [vacuolar membrane] + 1.7361 prot_P22219 [cytoplasm] + 1.7361 prot_P22543 [cytoplasm] => H+ [vacuolar membrane] + ADP [vacuolar membrane] + 1-phosphatidyl-1D-myo-inositol 3-phosphate (1-18:0, 2-16:1) [vacuolar membrane]. phosphatidylinositol 3-kinase (1-18:0, 2-16:1), vacuolar membrane (No1), encoded by VPS15 and VPS34.
- ATP [vacuolar membrane] + 1-phosphatidyl-1D-myo-inositol (1-18:1, 2-16:1) [vacuolar membrane] + 1.7361 prot_P22219 [cytoplasm] + 1.7361 prot_P22543 [cytoplasm] => H+ [vacuolar membrane] + ADP [vacuolar membrane] + 1-phosphatidyl-1D-myo-inositol 3-phosphate (1-18:1, 2-16:1) [vacuolar membrane]. phosphatidylinositol 3-kinase (1-18:1, 2-16:1), vacuolar membrane (No1), encoded by VPS15 and VPS34.
- ATP [vacuolar membrane] + 1-phosphatidyl-1D-myo-inositol (1-16:0, 2-18:1) [vacuolar membrane] + 1.7361 prot_P22219 [cytoplasm] + 1.7361 prot_P22543 [cytoplasm] => H+ [vacuolar membrane] + ADP [vacuolar membrane] + 1-phosphatidyl-1D-myo-inositol 3-phosphate (1-16:0, 2-18:1) [vacuolar membrane]. phosphatidylinositol 3-kinase (1-16:0, 2-18:1), vacuolar membrane (No1), encoded by VPS15 and VPS34.
- ATP [vacuolar membrane] + 1-phosphatidyl-1D-myo-inositol (1-16:1, 2-18:1) [vacuolar membrane] + 1.7361 prot_P22219 [cytoplasm] + 1.7361 prot_P22543 [cytoplasm] => H+ [vacuolar membrane] + ADP [vacuolar membrane] + 1-phosphatidyl-1D-myo-inositol 3-phosphate (1-16:1, 2-18:1) [vacuolar membrane]. phosphatidylinositol 3-kinase (1-16:1, 2-18:1), vacuolar membrane (No1), encoded by VPS15 and VPS34.
- ATP [vacuolar membrane] + 1-phosphatidyl-1D-myo-inositol (1-18:0, 2-18:1) [vacuolar membrane] + 1.7361 prot_P22219 [cytoplasm] + 1.7361 prot_P22543 [cytoplasm] => H+ [vacuolar membrane] + ADP [vacuolar membrane] + 1-phosphatidyl-1D-myo-inositol 3-phosphate (1-18:0, 2-18:1) [vacuolar membrane]. phosphatidylinositol 3-kinase (1-18:0, 2-18:1), vacuolar membrane (No1), encoded by VPS15 and VPS34.
- ATP [vacuolar membrane] + 1-phosphatidyl-1D-myo-inositol (1-18:1, 2-18:1) [vacuolar membrane] + 1.7361 prot_P22219 [cytoplasm] + 1.7361 prot_P22543 [cytoplasm] => H+ [vacuolar membrane] + ADP [vacuolar membrane] + 1-phosphatidyl-1D-myo-inositol 3-phosphate (1-18:1, 2-18:1) [vacuolar membrane]. phosphatidylinositol 3-kinase (1-18:1, 2-18:1), vacuolar membrane (No1), encoded by VPS15 and VPS34.

Genes: VPS15, VPS34